Gut microbiome atlas model msp_0195: Fatty Acid Degradation
Organism: Desulfovibrio piger (metagenomic species pangenome msp_0195)
6 reactions.
The model file names no subsystems; reactions are grouped by the subsystem or pathway that their identifiers have in BiGG, VMH, KEGG or MetaCyc, so a group may be only a fragment of its pathway.

- CoA + Acetoacetyl-CoA → 2 Acetyl-CoA in the cytosol. Acetyl-CoA:acetyl-CoA C-acetyltransferase (EC 2.3.1.16, 2.3.1.9), no gene assigned.
- (S)-3-Hydroxybutyryl-CoA ⇌ H2O + Crotonyl-CoA in the cytosol. (S)-3-Hydroxybutanoyl-CoA hydro-lyase (EC 4.2.1.17), no gene assigned.
- Crotonyl-CoA + FADH2 → FAD + Butyryl-CoA in the cytosol. Butanoyl-CoA:oxygen 2-oxidoreductase (EC 1.3.3.6, 1.3.99.2, 1.3.99.3, 1.3.99.-), no gene assigned.
- FADH2 + (2E)-Hexenoyl-CoA → FAD + Hexanoyl-CoA in the cytosol. Hexanoyl-CoA:(acceptor) 2,3-oxidoreductase (EC 1.3.3.6, 1.3.99.2, 1.3.99.3, 1.3.99.13, 1.3.99.-), no gene assigned.
- NADH + H+ + RCHO → NAD + 1-Alcohol in the cytosol. primary_alcohol:NAD+ oxidoreductase (EC 1.1.1.1, 1.1.1.71), no gene assigned.
- NAD + Reduced rubredoxin ⇌ NADH + H+ + Oxidized rubredoxin in the cytosol. Rubredoxin:NAD+ oxidoreductase (EC 1.18.1.1, 1.18.1.4), no gene assigned.